# 2-Oxocarboxylic acid metabolism - Enterobacter asburiae L1
KEGG pathway eau01210
Organism: Enterobacter asburiae L1 (Prokaryotes > Bacteria > Enterobacteria > Enterobacter)
Projected from a reference pathway through KEGG orthologs, so not all of it need apply to this organism.
Class: Pathway map

2-Oxocarboxylic acids, also called 2-oxo acids and alpha-keto acids, are the most elementary set of metabolites that includes pyruvate (2-oxopropanoate), 2-oxobutanoate, oxaloacetate (2-oxosuccinate) and 2-oxoglutarate. This diagram illustrates the architecture of chain extension and modification reaction modules for 2-oxocarboxylic acids. The chain extension module RM001 is a tricarboxylic pathway where acetyl-CoA derived carbon is used to extend the chain length by one. The chain modification modules RM002 (including RM032) and RM033, together with a reductive amination step (RC00006 or RC00036), generate basic and branched-chain amino acids, respectively. The modification module RM030 is used in the biosynthesis of glucosinolates, a class of plant secondary metabolites, for conversion to oxime followed by addition of thio-glucose moiety. Furthermore, the chain extension from 2-oxoadipate to 2-oxosuberate is followed by coenzyme B biosynthesis in methonogenic archaea.

Valine/isoleucine biosynthesis, pyruvate => valine / 2-oxobutanoate => isoleucine (module M00019, complete in this genome):
1) Pyruvate => (S)-2-Acetolactate. (S)-2-Acetolactate + CO2 <=> 2 Pyruvate (R00226, EC 2.2.1.6). Catalysed by acetolactate synthase I/II/III large subunit: DI57_12990, DI57_14985, DI57_18320, DI57_19215; acetolactate synthase I/III small subunit: ilvH (DI57_14980), DI57_18315; acetolactate synthase II small subunit: ilvM (DI57_19220).
2) (S)-2-Acetolactate <=> 3-Hydroxy-3-methyl-2-oxobutanoic acid (R05071, EC 1.1.1.86). Catalysed by ketol-acid reductoisomerase: DI57_19245.
3) 3-Hydroxy-3-methyl-2-oxobutanoic acid => (R)-2,3-Dihydroxy-3-methylbutanoate. (R)-2,3-Dihydroxy-3-methylbutanoate + NADP+ <=> 3-Hydroxy-3-methyl-2-oxobutanoic acid + NADPH + H+ (R04440, EC 1.1.1.86). Catalysed by ketol-acid reductoisomerase: DI57_19245.
* Alternative to steps 2-3: (S)-2-Acetolactate => (R)-2,3-Dihydroxy-3-methylbutanoate. (R)-2,3-Dihydroxy-3-methylbutanoate + NADP+ <=> (S)-2-Acetolactate + NADPH + H+ (R04439, EC 1.1.1.86). Catalysed by ketol-acid reductoisomerase: DI57_19245.
4) (R)-2,3-Dihydroxy-3-methylbutanoate => 3-Methyl-2-oxobutanoic acid. (R)-2,3-Dihydroxy-3-methylbutanoate <=> 3-Methyl-2-oxobutanoic acid + H2O (R04441, EC 4.2.1.9). Catalysed by dihydroxy-acid dehydratase: DI57_19230.
5) 3-Methyl-2-oxobutanoic acid <=> L-Valine. L-Valine + 2-Oxoglutarate <=> 3-Methyl-2-oxobutanoic acid + L-Glutamate (R01214, EC 2.6.1.42). Catalysed by branched-chain amino acid aminotransferase: DI57_19225.
6) New starting compound: 2-Oxobutanoate => (S)-2-Aceto-2-hydroxybutanoate. Pyruvate + 2-Oxobutanoate <=> (S)-2-Aceto-2-hydroxybutanoate + CO2 (R08648, EC 2.2.1.6). Catalysed by acetolactate synthase I/II/III large subunit: DI57_12990, DI57_14985, DI57_18320, DI57_19215; acetolactate synthase I/III small subunit: ilvH, DI57_18315; acetolactate synthase II small subunit: ilvM.
7) (S)-2-Aceto-2-hydroxybutanoate <=> (R)-3-Hydroxy-3-methyl-2-oxopentanoate (R05069, EC 1.1.1.86). Catalysed by ketol-acid reductoisomerase: DI57_19245.
8) (R)-3-Hydroxy-3-methyl-2-oxopentanoate => (R)-2,3-Dihydroxy-3-methylpentanoate. (R)-2,3-Dihydroxy-3-methylpentanoate + NADP+ <=> (R)-3-Hydroxy-3-methyl-2-oxopentanoate + NADPH + H+ (R05068, EC 1.1.1.86). Catalysed by ketol-acid reductoisomerase: DI57_19245.
9) (R)-2,3-Dihydroxy-3-methylpentanoate => (S)-3-Methyl-2-oxopentanoic acid. (R)-2,3-Dihydroxy-3-methylpentanoate <=> (S)-3-Methyl-2-oxopentanoic acid + H2O (R05070, EC 4.2.1.9). Catalysed by dihydroxy-acid dehydratase: DI57_19230.
10) (S)-3-Methyl-2-oxopentanoic acid <=> L-Isoleucine. L-Isoleucine + 2-Oxoglutarate <=> (S)-3-Methyl-2-oxopentanoic acid + L-Glutamate (R02199, EC 2.6.1.42). Catalysed by branched-chain amino acid aminotransferase: DI57_19225.

Citrate cycle, first carbon oxidation, oxaloacetate => 2-oxoglutarate (module M00010, complete in this genome):
1) Oxaloacetate + Acetyl-CoA => Citrate. Citrate + CoA <=> Acetyl-CoA + H2O + Oxaloacetate (R00351, EC 2.3.3.1). Catalysed by citrate synthase: gltA (DI57_12345).
2) Citrate => Isocitrate. Citrate <=> cis-Aconitate + H2O (R01325, EC 4.2.1.3). Catalysed by aconitate hydratase: DI57_06530; aconitate hydratase 2 / 2-methylisocitrate dehydratase: DI57_14775. Then: Isocitrate <=> cis-Aconitate + H2O (R01900, EC 4.2.1.3). Catalysed by aconitate hydratase: DI57_06530; aconitate hydratase 2 / 2-methylisocitrate dehydratase: DI57_14775. Alternatively: Citrate <=> Isocitrate (R01324, EC 4.2.1.3). Catalysed by aconitate hydratase: DI57_06530; aconitate hydratase 2 / 2-methylisocitrate dehydratase: DI57_14775.
3) Isocitrate => 2-Oxoglutarate. Isocitrate + NADP+ <=> Oxalosuccinate + NADPH + H+ (R01899, EC 1.1.1.42). Catalysed by isocitrate dehydrogenase: DI57_10100. Then: Oxalosuccinate <=> 2-Oxoglutarate + CO2 (R00268, EC 1.1.1.42). Catalysed by isocitrate dehydrogenase: DI57_10100. Alternatively: Isocitrate + NADP+ <=> 2-Oxoglutarate + CO2 + NADPH + H+ (R00267, EC 1.1.1.42). Catalysed by isocitrate dehydrogenase: DI57_10100.

Ornithine biosynthesis, glutamate => ornithine (module M00028, complete in this genome):
1) L-Glutamate => N-Acetyl-L-glutamate. Acetyl-CoA + L-Glutamate <=> CoA + N-Acetyl-L-glutamate (R00259, EC 2.3.1.1). Catalysed by amino-acid N-acetyltransferase: DI57_01245.
2) N-Acetyl-L-glutamate => N-Acetyl-L-glutamate 5-phosphate. ATP + N-Acetyl-L-glutamate <=> ADP + N-Acetyl-L-glutamate 5-phosphate (R02649, EC 2.7.2.8). Catalysed by acetylglutamate kinase: DI57_19120.
3) N-Acetyl-L-glutamate 5-phosphate => N-Acetyl-L-glutamate 5-semialdehyde. N-Acetyl-L-glutamate 5-semialdehyde + Orthophosphate + NADP+ <=> N-Acetyl-L-glutamate 5-phosphate + NADPH + H+ (R03443, EC 1.2.1.38). Catalysed by N-acetyl-gamma-glutamyl-phosphate reductase: DI57_19115.
4) N-Acetyl-L-glutamate 5-semialdehyde => N-Acetylornithine. N-Acetylornithine + 2-Oxoglutarate <=> N-Acetyl-L-glutamate 5-semialdehyde + L-Glutamate (R02283, EC 2.6.1.11). Catalysed by acetylornithine/N-succinyldiaminopimelate aminotransferase: argD (DI57_20255).
5) N-Acetylornithine => L-Ornithine. N-Acetylornithine + H2O <=> Acetate + L-Ornithine (R00669, EC 3.5.1.16). Catalysed by acetylornithine deacetylase: DI57_19110.

Leucine biosynthesis, 2-oxoisovalerate => 2-oxoisocaproate (module M00432, complete in this genome):
1) 3-Methyl-2-oxobutanoic acid + Acetyl-CoA => alpha-Isopropylmalate. alpha-Isopropylmalate + CoA <=> Acetyl-CoA + 3-Methyl-2-oxobutanoic acid + H2O (R01213, EC 2.3.3.13). Catalysed by 2-isopropylmalate synthase: DI57_01850, DI57_14995.
2) alpha-Isopropylmalate => (2R,3S)-3-Isopropylmalate. alpha-Isopropylmalate <=> 2-Isopropylmaleate + H2O (R03968, EC 4.2.1.33). Catalysed by 3-isopropylmalate/(R)-2-methylmalate dehydratase large subunit: DI57_15005; 3-isopropylmalate/(R)-2-methylmalate dehydratase small subunit: leuD (DI57_15010). Then: (2R,3S)-3-Isopropylmalate <=> 2-Isopropylmaleate + H2O (R04001, EC 4.2.1.33). Catalysed by 3-isopropylmalate/(R)-2-methylmalate dehydratase large subunit: DI57_15005; 3-isopropylmalate/(R)-2-methylmalate dehydratase small subunit: leuD.
3) (2R,3S)-3-Isopropylmalate => 4-Methyl-2-oxopentanoate. (2R,3S)-3-Isopropylmalate + NAD+ <=> (2S)-2-Isopropyl-3-oxosuccinate + NADH + H+ (R04426, EC 1.1.1.85). Catalysed by 3-isopropylmalate dehydrogenase: DI57_15000. Then: 4-Methyl-2-oxopentanoate + CO2 <=> (2S)-2-Isopropyl-3-oxosuccinate (R01652). Non-enzymatic.

Pyruvate oxidation, pyruvate => acetyl-CoA (module M00307, complete in this genome):
1) Pyruvate + Thiamin diphosphate => 2-(alpha-Hydroxyethyl)thiamine diphosphate. Pyruvate + Thiamin diphosphate <=> 2-(alpha-Hydroxyethyl)thiamine diphosphate + CO2 (R00014, EC 1.2.4.1, 2.2.1.6). Catalysed by pyruvate dehydrogenase E1 component: aceE (DI57_14800); acetolactate synthase I/II/III large subunit: DI57_12990, DI57_14985, DI57_18320, DI57_19215; acetolactate synthase I/III small subunit: ilvH, DI57_18315; acetolactate synthase II small subunit: ilvM.
2) 2-(alpha-Hydroxyethyl)thiamine diphosphate + Enzyme N6-(lipoyl)lysine <=> [Dihydrolipoyllysine-residue acetyltransferase] S-acetyldihydrolipoyllysine + Thiamin diphosphate (R03270, EC 1.2.4.1). Catalysed by pyruvate dehydrogenase E1 component: aceE.
3) [Dihydrolipoyllysine-residue acetyltransferase] S-acetyldihydrolipoyllysine => Acetyl-CoA + Enzyme N6-(dihydrolipoyl)lysine. Acetyl-CoA + Enzyme N6-(dihydrolipoyl)lysine <=> CoA + [Dihydrolipoyllysine-residue acetyltransferase] S-acetyldihydrolipoyllysine (R02569, EC 2.3.1.12). Catalysed by pyruvate dehydrogenase E2 component (dihydrolipoyllysine-residue acetyltransferase): aceF (DI57_14795).
* Alternative to steps 1-3: Pyruvate => Acetyl-CoA. Pyruvate + CoA + NAD+ <=> Acetyl-CoA + CO2 + NADH + H+ (R00209, EC 1.2.1.104). Catalysed by pyruvate dehydrogenase E1 component: aceE; dihydrolipoyl dehydrogenase: DI57_14790; pyruvate dehydrogenase E2 component (dihydrolipoyllysine-residue acetyltransferase): aceF. Alternatively: 2 Reduced ferredoxin + Acetyl-CoA + CO2 + 2 H+ <=> 2 Oxidized ferredoxin + Pyruvate + CoA (R01196, EC 1.2.7.1). Catalysed by pyruvate-ferredoxin/flavodoxin oxidoreductase: DI57_06885. Alternatively: Pyruvate + CoA + Oxidized flavodoxin <=> Acetyl-CoA + CO2 + Reduced flavodoxin (R10866, EC 1.2.8.1). Catalysed by pyruvate-ferredoxin/flavodoxin oxidoreductase: DI57_06885.
4) Enzyme N6-(dihydrolipoyl)lysine => Enzyme N6-(lipoyl)lysine. Enzyme N6-(dihydrolipoyl)lysine + NAD+ <=> Enzyme N6-(lipoyl)lysine + NADH + H+ (R07618, EC 1.8.1.4). Catalysed by dihydrolipoyl dehydrogenase: DI57_14790.

Ectoine biosynthesis, aspartate => ectoine (module M00033, partly present):
1) L-Aspartate => 4-Phospho-L-aspartate. ATP + L-Aspartate <=> ADP + 4-Phospho-L-aspartate (R00480, EC 2.7.2.4). Catalysed by aspartate kinase: DI57_17300.
2) 4-Phospho-L-aspartate => L-Aspartate 4-semialdehyde. L-Aspartate 4-semialdehyde + Orthophosphate + NADP+ <=> 4-Phospho-L-aspartate + NADPH + H+ (R02291, EC 1.2.1.11). Catalysed by aspartate-semialdehyde dehydrogenase: DI57_19995.
3) L-Aspartate 4-semialdehyde => L-2,4-Diaminobutanoate. L-Glutamate + L-Aspartate 4-semialdehyde <=> 2-Oxoglutarate + L-2,4-Diaminobutanoate (R06977, EC 2.6.1.76). Catalysed by diaminobutyrate-2-oxoglutarate transaminase: DI57_04365.
4) L-2,4-Diaminobutanoate => N(gamma)-Acetyldiaminobutyrate. Reaction R06978. No gene is listed for this step.
5) N(gamma)-Acetyldiaminobutyrate => Ectoine. Reaction R06979. No gene is listed for this step.

Isoleucine biosynthesis, pyruvate => 2-oxobutanoate (module M00535, partly present):
1) Pyruvate => (R)-2-Methylmalate. Reaction R07399. No gene is listed for this step.
2) (R)-2-Methylmalate => 2-Methylmaleate. (R)-2-Methylmalate <=> 2-Methylmaleate + H2O (R03896, EC 4.2.1.35). Catalysed by 3-isopropylmalate/(R)-2-methylmalate dehydratase large subunit: DI57_15005; 3-isopropylmalate/(R)-2-methylmalate dehydratase small subunit: leuD.
3) 2-Methylmaleate => D-erythro-3-Methylmalate. 2-Methylmaleate + H2O <=> D-erythro-3-Methylmalate (R03898, EC 4.2.1.35). Catalysed by 3-isopropylmalate/(R)-2-methylmalate dehydratase large subunit: DI57_15005; 3-isopropylmalate/(R)-2-methylmalate dehydratase small subunit: leuD.
4) D-erythro-3-Methylmalate => 2-Oxobutanoate. 2-Oxobutanoate + CO2 + NADH + H+ <=> D-erythro-3-Methylmalate + NAD+ (R00994, EC 1.1.1.85). Catalysed by 3-isopropylmalate dehydrogenase: DI57_15000.

Further reactions:
* 2-Oxoglutarate <=> L-Glutamate. L-Alanine + 2-Oxoglutarate <=> Pyruvate + L-Glutamate (R00258, EC 2.6.1.2). Catalysed by alanine-synthesizing transaminase: DI57_03720.
* Links 2-Oxoglutarate + L-Phenylalanine and L-Glutamate + Phenylpyruvate. L-Phenylalanine + 2-Oxoglutarate <=> Phenylpyruvate + L-Glutamate (R00694, EC 2.6.1.1). Catalysed by aspartate aminotransferase: DI57_11150.
* Links 2-Oxoglutarate + L-Tyrosine and L-Glutamate + 3-(4-Hydroxyphenyl)pyruvate. L-Tyrosine + 2-Oxoglutarate <=> 3-(4-Hydroxyphenyl)pyruvate + L-Glutamate (R00734, EC 2.6.1.1). Catalysed by aspartate aminotransferase: DI57_11150.
* 2-Oxoglutarate => Succinyl-CoA. 2-Oxoglutarate + CoA + NAD+ <=> Succinyl-CoA + CO2 + NADH + H+ (R08549, EC 1.2.1.105). Catalysed by 2-oxoglutarate dehydrogenase E1 component: DI57_12320; dihydrolipoyl dehydrogenase: DI57_14790; 2-oxoglutarate dehydrogenase E2 component (dihydrolipoamide succinyltransferase): DI57_12315.
* 2-Oxoadipate => Glutaryl-CoA. 2-Oxoadipate + CoA + NAD+ <=> Glutaryl-CoA + CO2 + NADH + H+ (R01933, EC 1.2.1.-). Catalysed by dihydrolipoyl dehydrogenase: DI57_14790; 2-oxoglutarate dehydrogenase E2 component (dihydrolipoamide succinyltransferase): DI57_12315.
* 2-Oxoadipate <=> L-2-Aminoadipate. L-2-Aminoadipate + 2-Oxoglutarate <=> 2-Oxoadipate + L-Glutamate (R01939, EC 2.6.1.39). Catalysed by 2-aminoadipate transaminase: DI57_02005.
* (S)-2-Acetolactate => (R)-Acetoin. (S)-2-Acetolactate <=> (R)-Acetoin + CO2 (R02948, EC 4.1.1.5). Catalysed by acetolactate decarboxylase: DI57_12995.
* 3-Methyl-2-oxobutanoic acid => 2-Methylpropanoyl-CoA. 3-Methyl-2-oxobutanoic acid + CoA + NAD+ <=> 2-Methylpropanoyl-CoA + CO2 + NADH + H+ (R01210, EC 1.2.1.25). Catalysed by dihydrolipoyl dehydrogenase: DI57_14790.
* 2-Oxobutanoate <=> (S)-2-Aminobutanoate. (S)-2-Aminobutanoate + 2-Oxoglutarate <=> 2-Oxobutanoate + L-Glutamate (R10991, EC 2.6.1.42). Catalysed by branched-chain amino acid aminotransferase: DI57_19225.
* (S)-3-Methyl-2-oxopentanoic acid => (S)-2-Methylbutanoyl-CoA. (S)-3-Methyl-2-oxopentanoic acid + CoA + NAD+ <=> (S)-2-Methylbutanoyl-CoA + CO2 + NADH + H+ (R03171, EC 1.2.1.25). Catalysed by dihydrolipoyl dehydrogenase: DI57_14790.
* Oxaloacetate <=> L-Aspartate. L-Aspartate + 2-Oxoglutarate <=> Oxaloacetate + L-Glutamate (R00355, EC 2.6.1.1). Catalysed by aspartate aminotransferase: DI57_11150.
* alpha-Isopropylmalate => (2R,3S)-3-Isopropylmalate. (2R,3S)-3-Isopropylmalate <=> alpha-Isopropylmalate (R10170, EC 4.2.1.33). Catalysed by 3-isopropylmalate/(R)-2-methylmalate dehydratase large subunit: DI57_15005; 3-isopropylmalate/(R)-2-methylmalate dehydratase small subunit: leuD.
* (2R,3S)-3-Isopropylmalate => 4-Methyl-2-oxopentanoate. (2R,3S)-3-Isopropylmalate + NAD+ <=> 4-Methyl-2-oxopentanoate + CO2 + NADH + H+ (R10052, EC 1.1.1.85). Catalysed by 3-isopropylmalate dehydrogenase: DI57_15000.
* 4-Methyl-2-oxopentanoate <=> L-Leucine. L-Leucine + 2-Oxoglutarate <=> 4-Methyl-2-oxopentanoate + L-Glutamate (R01090, EC 2.6.1.42). Catalysed by branched-chain amino acid aminotransferase: DI57_19225.
* 4-Methyl-2-oxopentanoate => 3-Methylbutanoyl-CoA. 4-Methyl-2-oxopentanoate + CoA + NAD+ <=> 3-Methylbutanoyl-CoA + CO2 + NADH + H+ (R01651, EC 1.2.1.25). Catalysed by dihydrolipoyl dehydrogenase: DI57_14790.
* L-Alanine <=> Pyruvate. L-Alanine + Glyoxylate <=> Pyruvate + Glycine (R00369, EC 2.6.1.-). Catalysed by 2-aminoadipate transaminase: DI57_02005.
* 2-(2'-Methylthio)ethylmalic acid <=> 3-(2'-Methylthio)ethylmalic acid (R08620, EC 4.2.1.170). Catalysed by 3-isopropylmalate/(R)-2-methylmalate dehydratase large subunit: DI57_15005.
* Links 2-Oxo-5-methylthiopentanoic acid and Homomethionine. 2-Oxo-5-methylthiopentanoic acid + L-Amino acid <=> Homomethionine + 2-Oxo acid (R08622, EC 2.6.1.-). Catalysed by branched-chain amino acid aminotransferase: DI57_19225.
* 2-(3'-Methylthio)propylmalic acid <=> 3-(3'-Methylthio)propylmalic acid (R08624, EC 4.2.1.170). Catalysed by 3-isopropylmalate/(R)-2-methylmalate dehydratase large subunit: DI57_15005.
* Links 2-Oxo-6-methylthiohexanoic acid and Dihomomethionine. 2-Oxo-6-methylthiohexanoic acid + L-Amino acid <=> Dihomomethionine + 2-Oxo acid (R08626, EC 2.6.1.-). Catalysed by branched-chain amino acid aminotransferase: DI57_19225.
* 2-(4'-Methylthio)butylmalic acid <=> 3-(4'-Methylthio)butylmalic acid (R08628, EC 4.2.1.170). Catalysed by 3-isopropylmalate/(R)-2-methylmalate dehydratase large subunit: DI57_15005.
* 2-(5'-Methylthio)pentylmalic acid <=> 3-(5'-Methylthio)pentylmalic acid (R08634, EC 4.2.1.170). Catalysed by 3-isopropylmalate/(R)-2-methylmalate dehydratase large subunit: DI57_15005.
* 2-(6'-Methylthio)hexylmalic acid <=> 3-(6'-Methylthio)hexylmalic acid (R08641, EC 4.2.1.170). Catalysed by 3-isopropylmalate/(R)-2-methylmalate dehydratase large subunit: DI57_15005.
* 2-(7'-Methylthio)heptylmalic acid <=> 3-(7'-Methylthio)heptylmalic acid (R08645, EC 4.2.1.170). Catalysed by 3-isopropylmalate/(R)-2-methylmalate dehydratase large subunit: DI57_15005.

Modules complete in this genome:
* Valine/isoleucine biosynthesis, pyruvate => valine / 2-oxobutanoate => isoleucine (M00019)
* Ornithine biosynthesis, glutamate => ornithine (M00028)
* Citrate cycle, first carbon oxidation, oxaloacetate => 2-oxoglutarate (M00010)
* Citrate cycle, second carbon oxidation, 2-oxoglutarate => oxaloacetate (M00011)
* Leucine biosynthesis, 2-oxoisovalerate => 2-oxoisocaproate (M00432)
* Pyruvate oxidation, pyruvate => acetyl-CoA (M00307)

Related pathways:
* Citrate cycle (TCA cycle); Arginine biosynthesis; Alanine, aspartate and glutamate metabolism; Glycine, serine and threonine metabolism; Cysteine and methionine metabolism; Valine, leucine and isoleucine biosynthesis; Lysine biosynthesis; Lysine degradation; Pyruvate metabolism; Propanoate metabolism; Methane metabolism
